KBase model GCF_001548075.1: Tryptophan metabolism
Organism: Rhodovulum sulfidophilum
4 reactions and 4 genes.
The model file names no subsystems; reactions are grouped by the subsystem or pathway that their identifiers have in BiGG, VMH, KEGG or MetaCyc, so a group may be only a fragment of its pathway.

reaction | equation | compartment | EC | gene rule | PMID
3-Hydroxy-L-kynurenine hydrolase | H2O + 3-Hydroxy-L-kynurenine -> L-Alanine + H+ + 3-Hydroxyanthranilate | cytosol | 3.7.1.3 | NHU_RS06450 | -
L-tryptophan indole-lyase (deaminating; pyruvate-forming) | H2O + L-Tryptophan -> NH3 + Pyruvate + indol | cytosol | 4.1.99.1 | NHU_RS11185 | -
N-Formyl-L-kynurenine amidohydrolase | H2O + N-Formylkynurenine <-> Formate + H+ + L-Kynurenine | cytosol | 3.5.1.9 | NHU_RS20080 | -
Indole-3-acetamide amidohydrolase | H2O + Indole-3-acetamide -> NH3 + Indoleacetate | cytosol | 3.5.1.4 | NHU_RS18970 | -